Exchange/demand reaction in Prevotella histicola JCM 15637 DNF00424
Subsystem of AGORA2 Prevotella histicola JCM 15637 DNF00424, a genome-scale metabolic model of Prevotella histicola JCM 15637 DNF00424, version 2.01. It holds 88 reactions and 98 genes.
Reactions are grouped by the subsystem they have in other AGORA2 strains.

1. Demand for ATP, Cytosolic
   ATP + H2O -> ADP + H+ + phosphate  (cytoplasm)

2. DNA replication
   -> DNA replication  (cytoplasm)
   Genes: JCM15637_RS10410 and unknown gene and (JCM15637_RS05250 or JCM15637_RS00645) and JCM15637_RS08915 and unknown genes and JCM15637_RS03075 and JCM15637_RS04155 and JCM15637_RS10970 and JCM15637_RS01035 and unknown gene and JCM15637_RS07395 and unknown genes and (JCM15637_RS11480 or JCM15637_RS03400 or JCM15637_RS06345 or JCM15637_RS07935) and JCM15637_RS06800 and JCM15637_RS01320 and JCM15637_RS08825 and JCM15637_RS05205 and JCM15637_RS07720 and unknown gene

3. Protein biosynthesis
   -> Protein biosynthesis  (cytoplasm)
   Genes: JCM15637_RS07125 and JCM15637_RS07015 and JCM15637_RS01675 and JCM15637_RS00150 and JCM15637_RS00810 and JCM15637_RS07300 and JCM15637_RS06830 and JCM15637_RS07105 and JCM15637_RS07110 and JCM15637_RS00885 and JCM15637_RS07115 and JCM15637_RS07045 and JCM15637_RS07030 and JCM15637_RS00815 and JCM15637_RS05905 and JCM15637_RS07065 and JCM15637_RS07025 and JCM15637_RS06910 and JCM15637_RS06965 and JCM15637_RS09165 and JCM15637_RS10105 and JCM15637_RS06990 and JCM15637_RS00880 and JCM15637_RS07080 and JCM15637_RS04750 and unknown gene and JCM15637_RS11120 and JCM15637_RS07040 and JCM15637_RS07050 and JCM15637_RS08970 and JCM15637_RS07075 and JCM15637_RS06140 and JCM15637_RS06985 and JCM15637_RS05495 and JCM15637_RS00820 and JCM15637_RS07055 and JCM15637_RS06680 and JCM15637_RS05430 and JCM15637_RS00220 and unknown gene and JCM15637_RS07035 and JCM15637_RS05425 and JCM15637_RS07000 and JCM15637_RS07060 and JCM15637_RS06855 and unknown gene and JCM15637_RS04740 and unknown gene and JCM15637_RS07005 and JCM15637_RS00265 and JCM15637_RS05755 and JCM15637_RS03770 and JCM15637_RS01580 and unknown gene and JCM15637_RS06815 and JCM15637_RS07070 and JCM15637_RS07020 and JCM15637_RS05385 and JCM15637_RS06970 and JCM15637_RS06980 and unknown genes and JCM15637_RS06995 and JCM15637_RS06470 and JCM15637_RS01780 and JCM15637_RS11320 and JCM15637_RS04350 and JCM15637_RS06915 and JCM15637_RS07100 and unknown gene and JCM15637_RS06920 and JCM15637_RS04745 and JCM15637_RS05160 and JCM15637_RS01730 and JCM15637_RS07010 and JCM15637_RS07585 and JCM15637_RS01735

4. RNA transcription
   -> RNA transcription  (cytoplasm)
   Genes: JCM15637_RS07120 and JCM15637_RS07525 and unknown genes and JCM15637_RS06925 and (JCM15637_RS08440 or JCM15637_RS02845 or JCM15637_RS00620) and JCM15637_RS06930 and JCM15637_RS11130 and JCM15637_RS03720 and JCM15637_RS02805 and unknown genes and JCM15637_RS04495

Boundary reactions, cytoplasm, leaves the system: 4-Hydroxy-benzyl alcohol; 5-deoxyribose.

Boundary reactions, cytoplasm, both ways: 4,5-dihydroxy-2,3-pentanedione; Produced biomass.

Boundary reactions, extracellular, both ways: meso-2,6-Diaminoheptanedioate; Acetate; Adenosine; Adenosylcobalamin; L-alanine; L-arginine; calcium(2+); Cob(I)alamin; Cob(II)alamin; Cadmium; Citrate; Chloride; Carbon dioxide; Co2+; chromate; Cu2+; Cytidine; 2-deoxyadenosine; Deoxycytidine; Deoxyguanosine; Deoxyinosine; Deoxyuridine; Fe2+; Fe3+; Folate; Formate; D-Fructose; Fumarate; D-glucose; Glycine; Glycerol; Guanosine; Oxidized glutathione; proton; Water; Hydrogen sulfide; Hg2+; L-histidine; Hypoxanthine; Inosine; Isocaproate; Isovalerate, 3-Methylbutanoate; potassium; D-lactate; Lactose; L-leucine; L-lysine; Maltose; D-Mannose; magnesium; Mn2+; Menaquinone 7; Sodium; Ammonium; O2; octadecanoate (n-C18:0); Ornithine; Lead; Protoheme; hydrogenphosphate; (R)-Pantothenate; L-proline; Putrescine; Raffinose; Riboflavin; L-serine; Siroheme; sulfate; Spermidine; Succinate; Sucrose; Thiamin; L-threonine; Thymidine; L-tryptophan; tetradecanoate (n-C14:0); uracil; Uridine; Xanthine; Zinc.

Genes: JCM15637_RS10410, JCM15637_RS05250, JCM15637_RS00645, JCM15637_RS08915, JCM15637_RS03075, JCM15637_RS04155, JCM15637_RS10970, JCM15637_RS01035, JCM15637_RS07395, JCM15637_RS11480, JCM15637_RS03400, JCM15637_RS06345, JCM15637_RS07935, JCM15637_RS06800, JCM15637_RS01320, JCM15637_RS08825, JCM15637_RS05205, JCM15637_RS07720, JCM15637_RS07125, JCM15637_RS07015, JCM15637_RS01675, JCM15637_RS00150, JCM15637_RS00810, JCM15637_RS07300, JCM15637_RS06830, JCM15637_RS07105, JCM15637_RS07110, JCM15637_RS00885, JCM15637_RS07115, JCM15637_RS07045, JCM15637_RS07030, JCM15637_RS00815, JCM15637_RS05905, JCM15637_RS07065, JCM15637_RS07025, JCM15637_RS06910, JCM15637_RS06965, JCM15637_RS09165, JCM15637_RS10105, JCM15637_RS06990, JCM15637_RS00880, JCM15637_RS07080, JCM15637_RS04750, JCM15637_RS11120, JCM15637_RS07040, JCM15637_RS07050, JCM15637_RS08970, JCM15637_RS07075, JCM15637_RS06140, JCM15637_RS06985, JCM15637_RS05495, JCM15637_RS00820, JCM15637_RS07055, JCM15637_RS06680, JCM15637_RS05430, JCM15637_RS00220, JCM15637_RS07035, JCM15637_RS05425, JCM15637_RS07000, JCM15637_RS07060, JCM15637_RS06855, JCM15637_RS04740, JCM15637_RS07005, JCM15637_RS00265, JCM15637_RS05755, JCM15637_RS03770, JCM15637_RS01580, JCM15637_RS06815, JCM15637_RS07070, JCM15637_RS07020, JCM15637_RS05385, JCM15637_RS06970, JCM15637_RS06980, JCM15637_RS06995, JCM15637_RS06470, JCM15637_RS01780, JCM15637_RS11320, JCM15637_RS04350, JCM15637_RS06915, JCM15637_RS07100, JCM15637_RS06920, JCM15637_RS04745, JCM15637_RS05160, JCM15637_RS01730, JCM15637_RS07010, JCM15637_RS07585, JCM15637_RS01735, JCM15637_RS07120, JCM15637_RS07525, JCM15637_RS06925, JCM15637_RS08440, JCM15637_RS02845, JCM15637_RS00620, JCM15637_RS06930, JCM15637_RS11130, JCM15637_RS03720, JCM15637_RS02805, JCM15637_RS04495